Two-component system - Enterobacter hormaechei subsp. xiangfangensis 34399
KEGG pathway eclx02020
Organism: Enterobacter hormaechei subsp. xiangfangensis 34399 (Prokaryotes > Bacteria > Enterobacteria > Enterobacter)
Genes are placed on KEGG's reference pathway by orthology. The organism may not use every step.
Class: Environmental Information Processing > Signal transduction

Two-component signal transduction systems enable bacteria to sense, respond, and adapt to changes in their environment or in their intracellular state. Each two-component system consists of a sensor protein-histidine kinase (HK) and a response regulator (RR). In the prototypical two-component pathway, the sensor HK phosphorylates its own conserved His residue in response to a signal(s) in the environment. Subsequently, the phosphoryl group of HK is transferred onto a specific Asp residue on the RR. The activated RR can then effect changes in cellular physiology, often by regulating gene expression. Two-component pathways thus often enable cells to sense and respond to stimuli by inducing changes in transcription.

## Interactions and regulation (reference wiring, genes placed by orthology)
- Orthophosphate is linked to phoR (relation type not given).
- phoR activates LI66_04660 [phoB] by phosphorylation.
- Nitrate/Nitrite is linked to LI66_12470 [narX] and LI66_15910 [narQ] (relation type not given).
- LI66_12470 [narX] activates LI66_12475 [narL] by phosphorylation.
- LI66_12475 [narL] represses expression of LI66_02025 [frdA], LI66_02020 [frdB], LI66_02015 [frdC] and LI66_02010 [frdD].
- LI66_12475 [narL] induces expression of narZ, narH, LI66_11215 [narJ]/LI66_12450 [narJ], narI, LI66_11170 [fdnG]/LI66_11175 [fdnG], LI66_11165 [fdnH] and LI66_11160 [fdnI].
- LI66_15910 [narQ] activates LI66_12475 [narL] by phosphorylation.
- Magnesium cation is linked to LI66_08455 [phoQ] (relation type not given).
- LI66_08455 [phoQ] activates LI66_08460 [phoP] by phosphorylation.
- Polymyxin B is linked to LI66_08455 [phoQ] (relation type not given).
- Potassium cation is linked to envZ (relation type not given).
- envZ activates ompR by phosphorylation.
- ompR induces expression of LI66_15140 [ompC] and LI66_07610 [ompF].
- D-Glucose 6-phosphate is linked to LI66_00185 [uhpC] (relation type not given).
- LI66_00185 [uhpC] activates LI66_00180 [uhpB].
- LI66_00180 [uhpB] activates LI66_00175 [uhpA] by phosphorylation.
- LI66_00175 [uhpA] induces expression of uhpT.
- LI66_09780 [rstB] activates LI66_09785 [rstA] by phosphorylation.
- cpxA activates LI66_22325 [cpxR] by phosphorylation.
- LI66_22325 [cpxR] induces expression of LI66_04040 [degP] and LI66_19600 [mzrA].
- LI66_19600 [mzrA] activates envZ.
- D-Glucose is linked to the complex of LI66_15155 [rcsC] + rcsF (relation type not given).
- The complex of LI66_15155 [rcsC] + rcsF activates LI66_15145 [rcsD] by phosphorylation.
- LI66_15145 [rcsD] activates the complex of rcsA + LI66_00315 [rcsB]/LI66_15150 [rcsB] by phosphorylation.
- LI66_13995 [sdiA] activates sirA.
- LI66_17540 [csrA] induces expression of LI66_17960 [barA].
- LI66_17960 [barA] activates sirA by phosphorylation.
- Fe3+ is linked to LI66_19975 [basS] (relation type not given).
- LI66_19975 [basS] activates LI66_19970 [basR] by phosphorylation.
- Copper is linked to LI66_21440 [cusS]/LI66_21525 [cusS] (relation type not given).
- LI66_21440 [cusS]/LI66_21525 [cusS] activates LI66_21445 [cusR]/LI66_21520 [cusR] by phosphorylation.
- LI66_21445 [cusR]/LI66_21520 [cusR] induces expression of LI66_05875 [cusC]/LI66_21510 [cusC], LI66_05870 [cusF]/LI66_21505 [cusF], LI66_05880 [cusB]/LI66_21500 [cusB] and LI66_05885 [cusA]/LI66_21495 [cusA].
- LI66_14660 [baeS] activates LI66_14665 [baeR] by phosphorylation.
- LI66_14665 [baeR] induces expression of LI66_14655 [mdtD] and LI66_15915 [acrD].
- LI66_14665 [baeR] represses expression of LI66_14640 [mdtA], LI66_14645 [mdtB] and LI66_14650 [mdtC].
- L-Noradrenaline/L-Adrenaline activates LI66_19225 [qseC].
- LI66_19225 [qseC] activates LI66_19220 [qseB] by phosphorylation.
- LI66_19220 [qseB] induces expression of LI66_14030 [fliC], fliA, LI66_13820 [motA], LI66_13830 [flhD] and LI66_13825 [flhC].
- Potassium cation activates LI66_06170 [kdpD].
- LI66_06170 [kdpD] activates LI66_06165 [kdpE] by phosphorylation.
- LI66_06165 [kdpE] induces expression of LI66_06185 [kdpA], LI66_06180 [kdpB], LI66_06175 [kdpC] and LI66_06190 [kdpF].
- Ubiquinone/Menaquinone/2-Demethylmenaquinone inhibits LI66_20110 [arcB].
- LI66_20110 [arcB] activates LI66_03335 [arcA] by phosphorylation.
- LI66_15220 [tctE] activates LI66_15225 [tctD] by phosphorylation.
- LI66_15225 [tctD] induces expression of LI66_15240 [tctA], LI66_15235 [tctB] and LI66_15230 [tctC].
- LI66_04060 [glnD] activates LI66_16345 [glnB].
- LI66_16345 [glnB] activates glnL.
- glnL activates glnG by phosphorylation.
- glnG induces expression of glnA.
- Nitrogen is linked to glnL (relation type not given).
- L-Noradrenaline/L-Adrenaline is linked to LI66_19225 [qseC] (relation type not given).
- LI66_19225 [qseC] indirectly activates LI66_16360 [glrK].
- LI66_16360 [glrK] activates the complex of LI66_16350 [glrR] + LI66_20075 [rpoN] by phosphorylation.
- The complex of LI66_13810 [cheA] + LI66_19485 [aer] group (LI66_19485 [aer], LI66_02270 [tsr], LI66_02370 [tsr], LI66_03070 [tsr], LI66_10740 [tsr], LI66_13770 [tar], LI66_19480 [tar], LI66_10530 [trg], LI66_13765 [tap], LI66_02160 [mcp], LI66_09865 [mcp], LI66_12520 [mcp], LI66_18955 [mcp]) + LI66_13805 [cheW] activates LI66_13750 [cheY], LI66_13755 [cheB] and LI66_15290 [cheV] by phosphorylation.
- LI66_13755 [cheB] inhibits LI66_19485 [aer] group by demethylation.
- LI66_13760 [cheR] activates LI66_19485 [aer] group by methylation.
- Citrate is linked to LI66_18870 [dpiB] (relation type not given).
- LI66_18870 [dpiB] activates dpiA by phosphorylation.
- dpiA induces expression of LI66_18855 [citC], LI66_18850 [citD], LI66_18845 [citE], LI66_18840 [citF], LI66_18835 [citX] and LI66_18830 [citG].
- Fumarate is linked to LI66_14195 [dcuS] (relation type not given).
- LI66_14195 [dcuS] activates LI66_14200 [dcuR] by phosphorylation.
- LI66_14200 [dcuR] induces expression of LI66_13875 [dcuB].
- Pyruvate activates LI66_14795 [btsS].
- LI66_14795 [btsS] activates LI66_14790 [btsR] by phosphorylation.
- LI66_14790 [btsR] induces expression of LI66_03005 [btsT].
- Pyruvate activates LI66_15660 [pyrS].
- LI66_15660 [pyrS] activates LI66_15665 [pyrR] by phosphorylation.
- LI66_15665 [pyrR] induces expression of LI66_01165 [oxlT].
- LI66_08165 [flgM] inhibits fliA.

## Genes
- phoR (LI66_04665): phosphate regulon sensor protein [K07636; EC 2.7.13.3]
- LI66_04660: transcriptional regulator PhoB [K07657]
- LI66_22795: phosphate ABC transporter substrate-binding protein [K02040]
- LI66_08455: sensor protein PhoQ [K07637; EC 2.7.13.3]
- LI66_08460: transcriptional regulator [K07660]
- envZ (LI66_20990): osmolarity sensor protein [K07638; EC 2.7.13.3]
- ompR (LI66_20995): osmolarity response regulator [K07659]
- LI66_15140: membrane protein [K09475]
- LI66_07610: porin [K09476]
- cpxA (LI66_22330): two-component sensor protein [K07640; EC 2.7.13.3]
- LI66_22325: transcriptional regulator [K07662]
- LI66_19600: EnvZ/OmpR regulon moderator [K25864]
- LI66_09780: sensor protein RstB [K07639; EC 2.7.13.3]
- LI66_09785: transcriptional regulator [K07661]
- LI66_04040: serine endoprotease [K04771; EC 3.4.21.107]
- LI66_14660: histidine kinase [K07642; EC 2.7.13.3]
- LI66_14665: transcriptional regulator [K07664]
- LI66_14640: multidrug transporter [K07799]
- LI66_14645: multidrug transporter [K07788]
- LI66_14650: multidrug transporter [K07789]
- LI66_14655: transporter [K18326]
- LI66_15915: multidrug transporter [K18324]
- LI66_19975: sensor protein BasS/PmrB [K07643; EC 2.7.13.3]
- LI66_19970: XRE family transcriptional regulator [K07771]
- LI66_21440: histidine kinase [K07644; EC 2.7.13.3]
- LI66_21525: histidine kinase [K07644; EC 2.7.13.3]
- LI66_21445: transcriptional regulatory protein PcoR [K07665]
- LI66_21520: transcriptional regulator [K07665]
- LI66_05875: heavy metal RND transporter [K07796]
- LI66_21510: membrane protein [K07796]
- LI66_05870: copper-binding protein [K07810]
- LI66_21505: copper ABC transporter substrate-binding protein [K07810]
- LI66_05880: cobalt transporter [K07798]
- LI66_21500: copper resistance protein [K07798]
- LI66_05885: cation transporter [K07787]
- LI66_21495: cation transporter [K07787]
- LI66_19225: sensor protein QseC [K07645; EC 2.7.13.3]
- LI66_19220: transcriptional regulator [K07666]
- LI66_13830: transcriptional regulator [K02403]
- LI66_13825: transcriptional regulator [K02402]
- LI66_14030: flagellin [K02406]
- fliA (LI66_14025): flagellar biosynthesis sigma factor [K02405]
- LI66_13820: flagellar motor protein MotA [K02556]
- LI66_06170: sensor protein KdpD [K07646; EC 2.7.13.3]
- LI66_06165: transcriptional regulator [K07667]
- LI66_06185: potassium-transporting ATPase subunit A [K01546]
- LI66_06180: potassium-transporting ATPase subunit B [K01547; EC 7.2.2.6]
- LI66_06175: potassium-transporting ATPase subunit C [K01548]
- LI66_06190: ATPase [K01545]
- LI66_20110: aerobic respiration control sensor protein ArcB [K07648; EC 2.7.13.3]
- LI66_03335: TorR family transcriptional regulator [K07773]
- LI66_15220: histidine kinase [K07649; EC 2.7.13.3]
- LI66_15225: transcriptional regulator [K07774]
- LI66_15240: tripartite tricarboxylate transporter TctA [K07793]
- LI66_15235: membrane protein [K07794]
- LI66_15230: tricarboxylic transport membrane protein [K07795]
- dnaA (LI66_00005): chromosomal replication initiation protein [K02313]
- LI66_11055: D-alanyl-D-alanine dipeptidase [K08641; EC 3.4.13.22]
- LI66_05625: outer membrane receptor protein [K19611]
- LI66_12315: outer membrane receptor protein [K19611]
- LI66_18870: histidine kinase [K07700; EC 2.7.13.3]
- dpiA (LI66_18875): two-component response regulator DpiA [K07702]
- LI66_18855: citrate (pro-3S)-lyase [K01910; EC 6.2.1.22]
- LI66_18850: citrate lyase subunit gamma [K01646]
- LI66_18845: citrate lyase subunit beta [K01644; EC 4.1.3.34]
- LI66_18840: citrate lyase subunit alpha [K01643; EC 2.8.3.10]
- LI66_18835: apo-citrate lyase phosphoribosyl-dephospho-CoA transferase [K05964; EC 2.7.7.61]
- LI66_18830: 2-(5'-triphosphoribosyl)-3'-dephospho CoA synthase [K05966; EC 2.4.2.52]
- LI66_14195: histidine kinase [K07701; EC 2.7.13.3]
- LI66_14200: transcriptional regulator [K07703]
- LI66_13875: C4-dicarboxylate transporter [K07792]
- LI66_11125: NAD-dependent malic enzyme [K00027; EC 1.1.1.38]
- LI66_14795: histidine kinase [K27882; EC 2.7.13.3]
- LI66_14790: two-component response-regulatory protein YehT [K27883]
- LI66_03005: carbon starvation protein A [K23676]
- LI66_15660: membrane protein [K27884; EC 2.7.13.3]
- LI66_15665: LytTR family transcriptional regulator [K27885]
- LI66_01165: membrane protein [K08177]
- LI66_12470: nitrate/nitrite sensor protein NarX [K07673; EC 2.7.13.3]
- LI66_12475: transcriptional regulator NarL [K07684]
- LI66_15910: nitrate/nitrite sensor protein NarQ [K07674; EC 2.7.13.3]
- narZ (LI66_11205): nitrate reductase [K00370; EC 1.7.5.1, 1.7.99.-]
- narZ (LI66_12460): nitrate reductase [K00370; EC 1.7.5.1, 1.7.99.-]
- narH (LI66_12455): nitrate reductase [K00371; EC 1.7.5.1, 1.7.99.-]
- narI (LI66_11220): nitrate reductase [K00374; EC 1.7.5.1, 1.7.99.-]
- narI (LI66_12445): nitrate reductase [K00374; EC 1.7.5.1, 1.7.99.-]
- LI66_11215: nitrate reductase [K00373]
- LI66_12450: nitrate reductase [K00373]
- LI66_11170: formate dehydrogenase [K08348; EC 1.17.5.3]
- LI66_11175: sulfate ABC transporter substrate-binding protein [K08348; EC 1.17.5.3]
- LI66_11165: formate dehydrogenase [K08349]
- LI66_11160: formate dehydrogenase [K08350]
- LI66_02025: fumarate reductase [K00244; EC 1.3.5.1]
- LI66_02020: fumarate reductase [K00245; EC 1.3.5.1]
- LI66_02015: fumarate reductase [K00246]
- LI66_02010: fumarate reductase [K00247]
- LI66_00185: regulatory protein UhpC [K07783]
- LI66_00180: histidine kinase [K07675; EC 2.7.13.3]
- LI66_00175: transcriptional regulator [K07686]
- uhpT (LI66_00190): sugar phosphate antiporter [K07784]
- LI66_00470: fimbrial protein [K20264]
- rcsF (LI66_04205): membrane protein [K06080]
- LI66_15155: histidine kinase [K07677; EC 2.7.13.3]
- LI66_15145: phosphotransfer intermediate protein in two-component regulatory system with RcsBC [K07676; EC 2.7.13.3]
- rcsA (LI66_14130): capsule biosynthesis protein CapA [K07781]
- LI66_00315: LuxR family transcriptional regulator [K07687]
- LI66_15150: transcriptional regulator [K07687]
- LI66_17960: histidine kinase [K07678; EC 2.7.13.3]
- sirA (LI66_13985): response regulator [K07689]
- LI66_13995: LuxR family transcriptional regulator [K07782]
- LI66_17540: carbon storage regulator [K03563]
- LI66_05350: fimbriae Z protein [K07688]
- LI66_13775: fimbrial protein [K27078]
- LI66_13790: fimbrial protein [K27078]
- LI66_13795: polyketide synthase [K27078]
- LI66_00460: pilus assembly protein PapD [K07346]
- LI66_06635: long polar fimbrial chaperone LpfB [K07346]
- LI66_09295: long polar fimbrial chaperone LpfB [K07346]
- LI66_13785: sigma-fimbriae chaperone protein [K07346]
- LI66_21995: fimbrial assembly protein [K07346]
- lfpB (LI66_22780): fimbrial chaperone protein [K07346]
- LI66_00325: usher protein FimD [K07347]
- LI66_00455: pilus assembly protein PapC [K07347]
- LI66_03915: fimbrial assembly protein [K07347]
- LI66_06630: fimbrial assembly protein [K07347]
- LI66_09300: fimbrial assembly protein [K07347]
- LI66_21990: export and assembly usher protein of type 1 fimbriae [K07347]
- LI66_22785: fimbrial protein [K07347]
- LI66_04060: protein-PII uridylyltransferase [K00990; EC 2.7.7.59]
- LI66_16345: nitrogen regulatory protein P-II 1 [K04751]
- glnL (LI66_22555): nitrogen regulation protein NR(II) [K07708; EC 2.7.13.3]
- glnG (LI66_22560): nitrogen regulation protein NR(I) [K07712]
- glnA (LI66_22550): glutamine synthetase [K01915; EC 6.3.1.2]
- LI66_18285: acetyl-CoA acetyltransferase [K00626; EC 2.3.1.9]
- LI66_21690: C4-dicarboxylate transporter [K11103]
- LI66_20075: RNA polymerase factor sigma-54 [K03092]
- LI66_16360: histidine kinase [K07711; EC 2.7.13.3]
- LI66_16350: response regulator GlrR [K07715]
- LI66_13760: chemotaxis protein CheR [K00575; EC 2.1.1.80]
- LI66_02160: chemotaxis protein [K03406]
- LI66_09865: chemotaxis protein [K03406]
- LI66_12520: chemotaxis protein [K03406]
- LI66_18955: chemotaxis protein [K03406]
- LI66_02270: chemotaxis protein [K05874]
- LI66_02370: chemotaxis protein [K05874]
- LI66_03070: chemotaxis protein [K05874]
- LI66_10740: chemotaxis protein [K05874]
- LI66_13770: chemotaxis protein [K05875]
- LI66_19480: chemotaxis protein [K05875]
- LI66_10530: chemotaxis protein [K05876]
- LI66_13765: methyl-accepting protein IV [K05877]
- LI66_19485: aerotaxis receptor Aer [K03776]
- LI66_13805: chemotaxis protein CheW [K03408]
- LI66_13810: chemotaxis protein CheA [K03407; EC 2.7.13.3]
- LI66_13750: chemotaxis protein CheY [K03413]
- LI66_13755: chemotaxis protein [K03412; EC 3.1.1.61, 3.5.1.44]
- LI66_15290: chemotaxis protein CheV [K03415]
- LI66_21295: C4-dicarboxylate ABC transporter [K11688]
- LI66_21290: C4-dicarboxylate ABC transporter [K11689]
- LI66_21285: membrane protein [K11690]
- artP (LI66_05995): arginine transporter ATP-binding subunit [K10004; EC 7.4.2.1]
- LI66_06000: amino acid ABC transporter permease [K10002]
- LI66_06005: amino acid ABC transporter permease [K10003]
- LI66_06010: amino acid transporter [K10001]
- LI66_20825: Crp/Fnr family transcriptional regulator [K10914]
- LI66_12145: enoyl-CoA hydratase [K13816]
- LI66_10745: glutaminase [K01425; EC 3.5.1.2]
- LI66_06290: cytochrome d terminal oxidase subunit 1 [K00425; EC 7.1.1.7]
- LI66_11435: cytochrome D ubiquinol oxidase subunit I [K00425; EC 7.1.1.7]
- LI66_18335: cytochrome D ubiquinol oxidase subunit I [K00425; EC 7.1.1.7]
- LI66_06295: cytochrome d ubiquinol oxidase subunit 2 [K00426; EC 7.1.1.7]
- LI66_11440: ubiquinol oxidase subunit II [K00426; EC 7.1.1.7]
- LI66_18340: ubiquinol oxidase subunit II [K00426; EC 7.1.1.7]
- LI66_06300: hypothetical protein [K00424; EC 7.1.1.7]
- LI66_19295: membrane protein [K12340]
- LI66_00590: polysaccharide export protein Wza [K01991]
- LI66_14600: polysaccharide export protein Wza [K01991]
- LI66_14760: polysaccharide export protein Wza [K01991]
- LI66_00595: protein tyrosine phosphatase [K25307; EC 3.1.3.48]
- LI66_14595: protein tyrosine phosphatase [K25307; EC 3.1.3.48]
- LI66_14755: protein tyrosine phosphatase [K25307; EC 3.1.3.48]
- LI66_00600: protein-tyrosine kinase [K16692; EC 2.7.10.3]
- LI66_14590: tyrosine protein kinase [K16692; EC 2.7.10.3]
- LI66_14750: protein-tyrosine kinase [K16692; EC 2.7.10.3]
- LI66_00835: UDP-N-acetylglucosamine 2-epimerase [K01791; EC 5.1.3.14]
- wecC (LI66_00840): UDP-N-acetyl-D-mannosamine dehydrogenase [K02472; EC 1.1.1.336]
- LI66_06460: acyl-CoA thioesterase [K01051; EC 3.1.1.11]
- LI66_08165: Negative regulator of flagellin synthesis [K02398]
